Citrate cycle (TCA cycle) in Mitsuokella jalaludinii (metagenomic species pangenome msp_0359)
Subsystem of Gut microbiome atlas model msp_0359, a genome-scale metabolic model of Mitsuokella jalaludinii (metagenomic species pangenome msp_0359). It holds 7 reactions.
The model file names no subsystems; reactions are grouped by the subsystem or pathway that their identifiers have in BiGG, VMH, KEGG or MetaCyc, so a group may be only a fragment of its pathway.

1. (S)-malate:NAD+ oxidoreductase, EC 1.1.1.37
   NAD + L-Malate <=> NADH + Oxaloacetate + H+  (cytosol)

2. Pyruvate:carbon-dioxide ligase (ADP-forming), EC 6.4.1.1
   ATP + Pyruvate + H2CO3 <=> ADP + Phosphate + Oxaloacetate + H+  (cytosol)

3. Citrate oxaloacetate-lyase ((pro-3S)-CH2COO- -> acetyl-CoA), EC 2.3.3.1, 2.3.3.3, 4.1.3.7
   H2O + Acetyl-CoA + Oxaloacetate => CoA + H+ + Citrate  (cytosol)

4. Succinate:CoA ligase (ADP-forming), EC 6.2.1.4, 6.2.1.5
   ATP + CoA + Succinate <=> ADP + Phosphate + Succinyl-CoA  (cytosol)

5. (S)-Malate hydro-lyase, EC 4.2.1.2
   L-Malate <=> H2O + Fumarate  (cytosol)

6. Succinate:ubiquinone oxidoreductase, EC 1.3.5.1
   Succinate + Q <=> Fumarate + QH2  (cytosol)

7. 2-oxoglutarate:ferredoxin oxidoreductase (decarboxylating), EC 1.2.7.3
   CoA + 2-Oxoglutarate + 2 Oxidizedferredoxin => CO2 + 2 H+ + Succinyl-CoA + 2 Reducedferredoxin  (cytosol)